A KEGG organism pathway
Organism: Aeromonas hydrophila subsp. hydrophila ATCC 7966 (Prokaryotes > Bacteria > other Gammaproteobacteria > Aeromonas)
Projected from a reference pathway through KEGG orthologs, so not all of it need apply to this organism.

## Reaction sequence 1
Step 1: Acetyl-CoA + Oxaloacetate <=> Citrate. Citrate + CoA <=> Acetyl-CoA + H2O + Oxaloacetate (R00351, EC 2.3.3.1). Catalysed by citrate synthase: gltA (AHA_1922).
Step 2: Citrate <=> Isocitrate. Citrate <=> cis-Aconitate + H2O (R01325, EC 4.2.1.3). Catalysed by aconitate hydratase 2 / 2-methylisocitrate dehydratase: acnB (AHA_3856). Then: Isocitrate <=> cis-Aconitate + H2O (R01900, EC 4.2.1.3). Catalysed by aconitate hydratase 2 / 2-methylisocitrate dehydratase: acnB. Alternatively: Citrate <=> Isocitrate (R01324, EC 4.2.1.3). Catalysed by aconitate hydratase 2 / 2-methylisocitrate dehydratase: acnB.
Step 3: Isocitrate => 2-Oxoglutarate. Isocitrate + NADP+ <=> Oxalosuccinate + NADPH + H+ (R01899, EC 1.1.1.42). Catalysed by isocitrate dehydrogenase: icd (AHA_1436). Then: Oxalosuccinate <=> 2-Oxoglutarate + CO2 (R00268, EC 1.1.1.42). Catalysed by isocitrate dehydrogenase: icd. Alternatively: Isocitrate + NADP+ <=> 2-Oxoglutarate + CO2 + NADPH + H+ (R00267, EC 1.1.1.42). Catalysed by isocitrate dehydrogenase: icd. Alternatively: Isocitrate + NAD+ <=> 2-Oxoglutarate + CO2 + NADH + H+ (R00709, EC 1.1.1.41). Catalysed by isocitrate dehydrogenase (NAD+): AHA_1152.
Step 4: 2-Oxoglutarate + Enzyme N6-(lipoyl)lysine => [Dihydrolipoyllysine-residue succinyltransferase] S-succinyldihydrolipoyllysine. 2-Oxoglutarate + Thiamin diphosphate <=> 3-Carboxy-1-hydroxypropyl-ThPP + CO2 (R00621, EC 1.2.4.2). Catalysed by 2-oxoglutarate dehydrogenase E1 component: sucA (AHA_1927). Then: 3-Carboxy-1-hydroxypropyl-ThPP + Enzyme N6-(lipoyl)lysine <=> [Dihydrolipoyllysine-residue succinyltransferase] S-succinyldihydrolipoyllysine + Thiamin diphosphate (R03316, EC 1.2.4.2). Catalysed by 2-oxoglutarate dehydrogenase E1 component: sucA. Alternatively: 2-Oxoglutarate + Enzyme N6-(lipoyl)lysine <=> [Dihydrolipoyllysine-residue succinyltransferase] S-succinyldihydrolipoyllysine + CO2 (R01700, EC 1.2.4.2). Catalysed by 2-oxoglutarate dehydrogenase E1 component: sucA.
Step 5: [Dihydrolipoyllysine-residue succinyltransferase] S-succinyldihydrolipoyllysine <=> Succinyl-CoA + Enzyme N6-(dihydrolipoyl)lysine. Succinyl-CoA + Enzyme N6-(dihydrolipoyl)lysine <=> CoA + [Dihydrolipoyllysine-residue succinyltransferase] S-succinyldihydrolipoyllysine (R02570, EC 2.3.1.61). Catalysed by 2-oxoglutarate dehydrogenase E2 component (dihydrolipoamide succinyltransferase): sucB (AHA_1928).
Step 6: Enzyme N6-(dihydrolipoyl)lysine <=> Enzyme N6-(lipoyl)lysine. Enzyme N6-(dihydrolipoyl)lysine + NAD+ <=> Enzyme N6-(lipoyl)lysine + NADH + H+ (R07618, EC 1.8.1.4). Catalysed by dihydrolipoyl dehydrogenase: lpdA (AHA_3861).
Step 7: Succinyl-CoA <=> Succinate. ATP + Succinate + CoA <=> ADP + Orthophosphate + Succinyl-CoA (R00405, EC 6.2.1.5). Catalysed by succinyl-CoA synthetase alpha subunit: AHA_1930; succinyl-CoA synthetase beta subunit: AHA_1929.
Step 8: Succinate <=> Fumarate. Quinone + Succinate <=> Hydroquinone + Fumarate (R02164, EC 1.3.5.1). Catalysed by succinate dehydrogenase flavoprotein subunit: sdhA (AHA_1925); succinate dehydrogenase iron-sulfur subunit: AHA_1926; succinate dehydrogenase cytochrome b subunit: sdhC (AHA_1923); succinate dehydrogenase membrane anchor subunit: AHA_1924; succinate dehydrogenase flavoprotein subunit: frdA (AHA_3208); succinate dehydrogenase iron-sulfur subunit: AHA_3209; succinate dehydrogenase subunit C: AHA_3210; succinate dehydrogenase subunit D: AHA_3211.
Step 9: Fumarate <=> (S)-Malate. (S)-Malate <=> Fumarate + H2O (R01082, EC 4.2.1.2). Catalysed by fumarate hydratase, class I: AHA_2434; fumarate hydratase, class II: fumC (AHA_3294).
Step 10: (S)-Malate <=> Oxaloacetate. (S)-Malate + NAD+ <=> Oxaloacetate + NADH + H+ (R00342, EC 1.1.1.37). Catalysed by malate dehydrogenase: mdh (AHA_0659).

## Reaction sequence 2
Step 1: Pyruvate + Thiamin diphosphate => 2-(alpha-Hydroxyethyl)thiamine diphosphate. Pyruvate + Thiamin diphosphate <=> 2-(alpha-Hydroxyethyl)thiamine diphosphate + CO2 (R00014, EC 1.2.4.1). Catalysed by pyruvate dehydrogenase E1 component: AHA_3863.
Step 2: 2-(alpha-Hydroxyethyl)thiamine diphosphate + Enzyme N6-(lipoyl)lysine <=> [Dihydrolipoyllysine-residue acetyltransferase] S-acetyldihydrolipoyllysine + Thiamin diphosphate (R03270, EC 1.2.4.1). Catalysed by pyruvate dehydrogenase E1 component: AHA_3863.
Step 3: [Dihydrolipoyllysine-residue acetyltransferase] S-acetyldihydrolipoyllysine <=> Acetyl-CoA + Enzyme N6-(dihydrolipoyl)lysine. Acetyl-CoA + Enzyme N6-(dihydrolipoyl)lysine <=> CoA + [Dihydrolipoyllysine-residue acetyltransferase] S-acetyldihydrolipoyllysine (R02569, EC 2.3.1.12). Catalysed by pyruvate dehydrogenase E2 component (dihydrolipoyllysine-residue acetyltransferase): aceF (AHA_3862).
Alternative to steps 1-3: Pyruvate => Acetyl-CoA. Pyruvate + CoA + NAD+ <=> Acetyl-CoA + CO2 + NADH + H+ (R00209, EC 1.2.1.104). Catalysed by pyruvate dehydrogenase E1 component: AHA_3863; dihydrolipoyl dehydrogenase: lpdA; pyruvate dehydrogenase E2 component (dihydrolipoyllysine-residue acetyltransferase): aceF. Alternatively: 2 Reduced ferredoxin + Acetyl-CoA + CO2 + 2 H+ <=> 2 Oxidized ferredoxin + Pyruvate + CoA (R01196, EC 1.2.7.1). Catalysed by pyruvate-ferredoxin/flavodoxin oxidoreductase: nifJ-1 (AHA_1497), nifJ-2 (AHA_3174). Alternatively: Pyruvate + CoA + Oxidized flavodoxin <=> Acetyl-CoA + CO2 + Reduced flavodoxin (R10866, EC 1.2.8.1). Catalysed by pyruvate-ferredoxin/flavodoxin oxidoreductase: nifJ-1, nifJ-2.
Step 4: Enzyme N6-(dihydrolipoyl)lysine <=> Enzyme N6-(lipoyl)lysine. Reaction R07618 (lpdA), as in step 6 of reaction sequence 1.

## Further reactions
Oxaloacetate => Phosphoenolpyruvate. ATP + Oxaloacetate <=> ADP + Phosphoenolpyruvate + CO2 (R00341, EC 4.1.1.49). Catalysed by phosphoenolpyruvate carboxykinase (ATP): pckA (AHA_0565).

## Compounds on the reference map, across all species
Pyruvate; Acetyl-CoA; 2-Oxoglutarate; Oxaloacetate; Succinate; Thiamin diphosphate; Phosphoenolpyruvate; Succinyl-CoA; Fumarate; (S)-Malate; Citrate; Isocitrate; cis-Aconitate; 2-(alpha-Hydroxyethyl)thiamine diphosphate; Oxalosuccinate; 3-Carboxy-1-hydroxypropyl-ThPP; Enzyme N6-(lipoyl)lysine; Enzyme N6-(dihydrolipoyl)lysine; [Dihydrolipoyllysine-residue succinyltransferase] S-succinyldihydrolipoyllysine; [Dihydrolipoyllysine-residue acetyltransferase] S-acetyldihydrolipoyllysine

Name of this pathway: Citrate cycle (TCA cycle) - Aeromonas hydrophila subsp. hydrophila ATCC 7966
KEGG pathway aha00020
Class: Metabolism > Carbohydrate metabolism

The citrate cycle (TCA cycle, Krebs cycle) is an important aerobic pathway for the final steps of the oxidation of carbohydrates and fatty acids. The cycle starts with acetyl-CoA, the activated form of acetate, derived from glycolysis and pyruvate oxidation for carbohydrates and from beta oxidation of fatty acids. The two-carbon acetyl group in acetyl-CoA is transferred to the four-carbon compound of oxaloacetate to form the six-carbon compound of citrate. In a series of reactions two carbons in citrate are oxidized to CO2 and the reaction pathway supplies NADH for use in the oxidative phosphorylation and other metabolic processes. The pathway also supplies important precursor metabolites including 2-oxoglutarate. At the end of the cycle the remaining four-carbon part is transformed back to oxaloacetate. According to the genome sequence data, many organisms seem to lack genes for the full cycle, but contain genes for specific segments.

## Modules complete in this genome
Citrate cycle, first carbon oxidation, oxaloacetate => 2-oxoglutarate (M00010)
Citrate cycle, second carbon oxidation, 2-oxoglutarate => oxaloacetate (M00011)
Gluconeogenesis, oxaloacetate => fructose-6P (M00003)
Citrate cycle (TCA cycle, Krebs cycle) (M00009)
Pyruvate oxidation, pyruvate => acetyl-CoA (M00307)
Methylcitrate cycle (M00982)

## Related pathways
Glycolysis / Gluconeogenesis; Ascorbate and aldarate metabolism; Fatty acid biosynthesis; Fatty acid degradation; Oxidative phosphorylation; Arginine biosynthesis; Alanine, aspartate and glutamate metabolism; Valine, leucine and isoleucine degradation; Tyrosine metabolism; D-Amino acid metabolism; Glyoxylate and dicarboxylate metabolism
